6-hydroxymethyl-dihydropterin diphosphate biosynthesis I in an organism or community that the file does not name
Subsystem of akk_GCF_000020225.1 (Zhangjyfree/fast-mic-manuscript), a genome-scale metabolic model of an organism or community that the file does not name. It holds 6 reactions and 1 gene.

- H2O + GTP → 2 H+ + Formate + 7,8-Dihydroneopterin 3'-triphosphate in the cytosol. GTP 7,8-8,9-dihydrolase (EC 3.5.4.16), encoded by NC_010655_1_95.
- H2O + Formamidopyrimidine nucleoside triphosphate ⇌ H+ + Formate + 2,5-Diaminopyrimidine nucleoside triphosphate in the cytosol. formamidopyrimidine nucleoside triphosphate amidohydrolase (EC 3.5.4.16), encoded by NC_010655_1_95.
- 2,5-Diaminopyrimidine nucleoside triphosphate ⇌ 2,5-Diamino-6-(5'-triphosphoryl-3',4'-trihydroxy-2'-oxopentyl)- amino-4-oxopyrimidine in the cytosol. 2,5-Diaminopyrimidine nucleoside triphosphate mutase (EC 3.5.4.16), encoded by NC_010655_1_95.
- 2,5-Diamino-6-(5'-triphosphoryl-3',4'-trihydroxy-2'-oxopentyl)- amino-4-oxopyrimidine → H2O + 7,8-Dihydroneopterin 3'-triphosphate in the cytosol. 2-Amino-4-hydroxy-6-(erythro-1,2,3-trihydroxypropyl) dihydropteridine triphosphate hydrolase (EC 3.5.4.16), encoded by NC_010655_1_95.
- H2O + GTP → H+ + Formamidopyrimidine nucleoside triphosphate in the cytosol. GTP 8,9-hydrolase (EC 3.5.4.16), encoded by NC_010655_1_95.
- Dihydroneopterin → Glycolaldehyde + 6-hydroxymethyl dihydropterin in the cytosol. 2-amino-4-hydroxy-6-(D-erythro-1,2,3-trihydroxypropyl)-7,8-dihydropteridine glycolaldehyde-lyase (EC 4.1.2.25), no gene assigned.